One subsystem of Shewanella frigidimarina NCIMB 400 (ModelSEED/ProjectNotebooks), a genome-scale metabolic model of Shewanella frigidimarina NCIMB 400: 5 reactions and 6 genes.
The model file names no subsystems; reactions are grouped by the subsystem or pathway that their identifiers have in BiGG, VMH, KEGG or MetaCyc, so a group may be only a fragment of its pathway.

reaction | equation | compartment | EC | gene rule | PMID
Carbonic acid hydro-lyase | H+ + H2CO3 <=> H2O + CO2 | cytosol | 4.2.1.1 | peg_1694 | -
carbamate hydro-lyase | Carbamate + 2 H+ <=> NH3 + CO2 | cytosol | 3.5.1.110, 4.2.1.104 | none (spontaneous) | -
ammonia:ferricytochrome-c oxidoreductase | NH3 + 2 H2O + 6 Cytochrome c3+ <=> Nitrite + 6 Cytochrome c2+ + 8 H+ | cytosol | 1.7.2.2 | peg_2916 or peg_592 | -
ammonium-hydroxide:NADP+ oxidoreductase | Nitrite + 3 NADH + 5 H+ => NH3 + 2 H2O + 3 NAD | cytosol | 1.6.6.-, 1.7.1.15, 1.7.1.4 | peg_1462 and peg_1461 and peg_1457 | -
ammonium-hydroxide:NAD(P)+ oxidoreductase | Nitrite + 3 NADPH + 5 H+ => NH3 + 2 H2O + 3 NADP | cytosol | 1.7.1.4 | peg_1462 and peg_1461 | -

Subsystem: Nitrogen metabolism